Squalene and cholesterol synthesis in Escherichia coli O104 H4 str 09 7901
Subsystem of AGORA2 Escherichia coli O104 H4 str 09 7901, a genome-scale metabolic model of Escherichia coli O104 H4 str 09 7901, version 2.01. It holds 4 reactions and 9 genes.

1. Diphosphomevalonate Decarboxylase, Cytosol (DPMVDc)
   (R)-5-Diphosphomevalonate + ATP => ADP + Carbon dioxide + Isopentenyl diphosphate + hydrogenphosphate  (cytosol)
   Genes: WP_000137662.1
   MetaNetX MNXR68753

2. Isopentenyl-Diphosphate D-Isomerase (IPDDI), EC 5.3.3.2
   Isopentenyl diphosphate <=> Dimethylallyl diphosphate  (cytosol)
   Genes: EUEG_RS27175 or WP_001387337.1 or WP_001192813.1 or EUEG_RS07190
   Rhea 23287; KEGG R01123; MetaNetX MNXR100796

3. (2E,6E)-farnesyl-diphosphate diphosphate-lyase(alpha-farnesene-forming) (FDPDPL)
   Farnesyl diphosphate <=> alpha-Farnesene + Diphosphate  (cytosol)
   Genes: EUEG_RS10125 or WP_000918470.1

4. Mevalonate Kinase (ATP) Cytosol (MEVK1c)
   ATP + (R)-mevalonate => (R)-5-phosphonatomevalonate(3-) + ADP + proton  (cytosol)
   Genes: WP_001219342.1 or EUEG_RS09720
   MetaNetX MNXR3507